Beta-alanine metabolism in Salmonella enterica subsp enterica serovar Typhi str CR0044
Subsystem of AGORA2 Salmonella enterica subsp enterica serovar Typhi str CR0044, a genome-scale metabolic model of Salmonella enterica subsp enterica serovar Typhi str CR0044, version 2.01. It holds 8 reactions and 17 genes.

1. Aminobutyraldehyde Dehydrogenase, EC 1.2.1.-, 1.2.1.19, 1.2.1.3
   4-Aminobutanal + H2O + NAD+ → 4-Aminobutanoate + 2 H+ + NADH  (cytosol)
   Genes: (Y3Y_RS0111850 or WP_001075647.1 or WP_000153505.1 or WP_001097666.1 or WP_000183998.1) or Y3Y_RS0106135 or (Y3Y_RS0118265 or WP_000799940.1 or WP_001289141.1)
   Rhea 19108; KEGG R02549; MetaNetX MNXR95191

2. 4-Aminobutyraldehyde:nad[c]+ oxidoreductase, EC 1.2.1.3
   4-Aminobutanal + H2O + NADP+ ⇌ 4-Aminobutanoate + 2 H+ + NADPH  (cytosol)
   Genes: WP_001075647.1 or Y3Y_RS0111850 or WP_000153505.1 or WP_001097666.1 or WP_000183998.1
   MetaNetX MNXR14923

3. Aspartate 1-Decarboxylase, EC 4.1.1.11, 4.1.1.15
   L-aspartate + H+ → beta-alanine + CO2  (cytosol)
   Genes: 1176488.3.1385.peg
   Rhea 19500; KEGG R00489; MetaNetX MNXR96077

4. beta-Alanyl-N(pai)-methyl-L-histidine hydrolase
   Anserine + H2O ⇌ 3-Methylhistidine + beta-alanine  (cytosol)
   Genes: WP_000444529.1

5. N-(D-1-carboxyethyl)-beta-alanine:NAD+ oxidoreductase(beta-alanine-forming)
   beta-Alanopine + H2O + NAD+ ⇌ beta-alanine + H+ + NADH + Pyruvate  (cytosol)
   Genes: WP_000624378.1 or Y3Y_RS0110430

6. N-Acetyl-beta-alanine amidohydrolase
   H2O + N-Acetyl-beta-alanine ⇌ Acetate + beta-alanine  (cytosol)
   Genes: WP_000271187.1 or Y3Y_RS0122635

7. beta-Alanyl-CoA cmmonia-lyase
   beta-Alanyl-CoA ⇌ H+ + Ammonium + acryloyl-CoA(4-)  (cytosol)
   Genes: WP_001230038.1 or Y3Y_RS0118540

8. Beta-Aminopropion Aldehyde:NAD+ Oxidoreductase
   beta-Aminopropion aldehyde + H2O + NAD+ → beta-alanine + 2 H+ + NADH  (cytosol)
   Genes: WP_000153505.1 or WP_001075647.1 or Y3Y_RS0111850 or WP_000183998.1 or WP_001097666.1
   MetaNetX MNXR95891

Genes: Y3Y_RS0111850, WP_001075647.1, WP_000153505.1, WP_001097666.1, WP_000183998.1, Y3Y_RS0106135, Y3Y_RS0118265, WP_000799940.1, WP_001289141.1, 1176488.3.1385.peg, WP_001230038.1, Y3Y_RS0118540, WP_000444529.1, WP_000624378.1, Y3Y_RS0110430, WP_000271187.1, Y3Y_RS0122635